Pathway: Biosynthesis of nucleotide sugars - Pan troglodytes (chimpanzee)
KEGG pathway ptr01250
Organism: Pan troglodytes (chimpanzee) (Eukaryotes > Animals > Mammals > Primates)
Derived from the reference map by orthology, which does not show that the pathway is active here.
Class: Pathway map

## CMP-Neu5Ac/Neu5Gc biosynthesis, animals, UDP-GlcNAc => CMP-Neu5Ac => CMP-Neu5Gc (module M00955, complete in this genome)
(1) UDP-N-acetyl-alpha-D-glucosamine => N-Acetyl-D-mannosamine. UDP-N-acetyl-alpha-D-glucosamine + H2O <=> N-Acetyl-D-mannosamine + UDP (R00414, EC 3.2.1.183). Catalysed by bifunctional UDP-N-acetylglucosamine 2-epimerase / N-acetylmannosamine kinase: GNE (465094).
(2) N-Acetyl-D-mannosamine => N-Acetyl-D-mannosamine 6-phosphate. ATP + N-Acetyl-D-mannosamine <=> ADP + N-Acetyl-D-mannosamine 6-phosphate (R02705, EC 2.7.1.60). Catalysed by bifunctional UDP-N-acetylglucosamine 2-epimerase / N-acetylmannosamine kinase: GNE.
(3) N-Acetyl-D-mannosamine 6-phosphate => N-Acetylneuraminate 9-phosphate. N-Acetylneuraminate 9-phosphate + Orthophosphate <=> N-Acetyl-D-mannosamine 6-phosphate + Phosphoenolpyruvate + H2O (R04435, EC 2.5.1.56, 2.5.1.57). Catalysed by sialic acid synthase: NANS (743934).
(4) N-Acetylneuraminate 9-phosphate => N-Acetylneuraminate. N-Acetylneuraminate 9-phosphate + H2O <=> N-Acetylneuraminate + Orthophosphate (R01805, EC 3.1.3.29). Catalysed by N-acylneuraminate-9-phosphatase: NANP (745164).
(5) N-Acetylneuraminate <=> CMP-N-acetylneuraminate. CTP + N-Acetylneuraminate <=> Diphosphate + CMP-N-acetylneuraminate (R01117, EC 2.7.7.43). Catalysed by N-acylneuraminate/3-deoxy-D-glycero-D-galacto-nononate cytidylyltransferase: CMAS (465340).
(6) CMP-N-acetylneuraminate <=> CMP-N-glycoloylneuraminate. CMP-N-acetylneuraminate + 2 Ferrocytochrome b5 + Oxygen + 2 H+ <=> CMP-N-glycoloylneuraminate + 2 Ferricytochrome b5 + H2O (R01115, EC 1.14.18.2). Catalysed by CMP-N-acetylneuraminate monooxygenase: CMAH (450121).

## UDP-GlcNAc biosynthesis, eukaryotes, Fru-6P => UDP-GlcNAc (module M00892, complete in this genome)
(1) D-Fructose 6-phosphate => D-Glucosamine 6-phosphate. L-Glutamine + D-Fructose 6-phosphate <=> L-Glutamate + D-Glucosamine 6-phosphate (R00768, EC 2.6.1.16). Catalysed by glutamine---fructose-6-phosphate transaminase (isomerizing): GFPT1 (450203), GFPT2 (462337).
(2) D-Glucosamine 6-phosphate => N-Acetyl-D-glucosamine 6-phosphate. Acetyl-CoA + D-Glucosamine 6-phosphate <=> CoA + N-Acetyl-D-glucosamine 6-phosphate (R02058, EC 2.3.1.4). Catalysed by glucosamine-phosphate N-acetyltransferase: GNPNAT1 (467460).
(3) N-Acetyl-D-glucosamine 6-phosphate <=> N-Acetyl-alpha-D-glucosamine 1-phosphate (R08193, EC 5.4.2.3). Catalysed by phosphoacetylglucosamine mutase: PGM3 (462852).
(4) N-Acetyl-alpha-D-glucosamine 1-phosphate => UDP-N-acetyl-alpha-D-glucosamine. UTP + N-Acetyl-alpha-D-glucosamine 1-phosphate <=> Diphosphate + UDP-N-acetyl-alpha-D-glucosamine (R00416, EC 2.7.7.23). Catalysed by UDP-N-acetylglucosamine/UDP-N-acetylgalactosamine diphosphorylase: UAP1 (457466), UAP1L1 (464884).

## UDP-Glc biosynthesis, Glc => UDP-Glc (module M00549, complete in this genome)
(1) alpha-D-Glucose => alpha-D-Glucose 6-phosphate. ATP + alpha-D-Glucose <=> ADP + alpha-D-Glucose 6-phosphate (R01786, EC 2.7.1.1, 2.7.1.2). Catalysed by hexokinase: 100614100, HKDC1 (450504), HK1 (450505), HK3 (462298), HK2 (741291); glucokinase: GCK (737923).
(2) alpha-D-Glucose 6-phosphate => D-Glucose 1-phosphate. D-Glucose 1-phosphate <=> alpha-D-Glucose 6-phosphate (R00959, EC 5.4.2.2). Catalysed by phosphoglucomutase: PGM1 (456908); phosphoglucomutase / phosphopentomutase: PGM2 (461162).
(3) D-Glucose 1-phosphate => UDP-glucose. UTP + D-Glucose 1-phosphate <=> Diphosphate + UDP-glucose (R00289, EC 2.7.7.9). Catalysed by UTP--glucose-1-phosphate uridylyltransferase: UGP2 (459273).

## GDP-Man biosynthesis, Man => GDP-Man (module M01015, complete in this genome)
(1) D-Mannose => D-Mannose 6-phosphate. ATP + D-Mannose <=> ADP + D-Mannose 6-phosphate (R01326, EC 2.7.1.1). Catalysed by hexokinase: 100614100, HKDC1, HK1, HK3, HK2.
(2) D-Mannose 6-phosphate <=> D-Mannose 1-phosphate (R01818, EC 5.4.2.8). Catalysed by phosphomannomutase: PMM2 (453905), PMM1 (458867).
(3) D-Mannose 1-phosphate => GDP-mannose. GTP + D-Mannose 1-phosphate <=> Diphosphate + GDP-mannose (R00885, EC 2.7.7.13). Catalysed by mannose-1-phosphate guanylyltransferase: GMPPA (459966), GMPPB (460378).

## UDP-Gal biosynthesis, Gal => UDP-Gal (module M00554, complete in this genome)
(1) alpha-D-Galactose => alpha-D-Galactose 1-phosphate. ATP + alpha-D-Galactose <=> ADP + alpha-D-Galactose 1-phosphate (R01092, EC 2.7.1.6). Catalysed by galactokinase: GALK1 (454888).
(2) alpha-D-Galactose 1-phosphate => UDP-alpha-D-galactose. UDP-glucose + alpha-D-Galactose 1-phosphate <=> D-Glucose 1-phosphate + UDP-alpha-D-galactose (R00955, EC 2.7.7.12). Catalysed by UDPglucose--hexose-1-phosphate uridylyltransferase: GALT (473219).

## GDP-L-Fuc biosynthesis, GDP-Man => GDP-L-Fuc (module M01016, complete in this genome)
(1) GDP-mannose => GDP-4-dehydro-6-deoxy-D-mannose. GDP-mannose <=> GDP-4-dehydro-6-deoxy-D-mannose + H2O (R00888, EC 4.2.1.47). Catalysed by GDPmannose 4,6-dehydratase: GMDS (462390).
(2) GDP-4-dehydro-6-deoxy-D-mannose => GDP-L-fucose. GDP-L-fucose + NADP+ <=> GDP-4-dehydro-6-deoxy-D-mannose + NADPH + H+ (R05692, EC 1.1.1.271). Catalysed by GDP-L-fucose synthase: GFUS (464445).

## GDP-L-Fuc biosynthesis, L-Fuc => GDP-L-Fuc (module M01001, complete in this genome)
(1) L-Fucose => L-Fucose 1-phosphate. ATP + L-Fucose <=> ADP + L-Fucose 1-phosphate (R03161, EC 2.7.1.52). Catalysed by fucokinase: FCSK (468015).
(2) L-Fucose 1-phosphate => GDP-L-fucose. GTP + L-Fucose 1-phosphate <=> Diphosphate + GDP-L-fucose (R01951, EC 2.7.7.30). Catalysed by fucose-1-phosphate guanylyltransferase: FPGT (100533984).

## UDP-Xyl/L-Ara biosynthesis, UDP-Glc => UDP-Xyl => UDP-L-Ala (module M00997, partly present)
(1) UDP-glucose => UDP-glucuronate. UDP-glucose + H2O + 2 NAD+ <=> UDP-glucuronate + 2 NADH + 2 H+ (R00286, EC 1.1.1.22). Catalysed by UDPglucose 6-dehydrogenase: UGDH (471171).
(2) UDP-glucuronate => UDP-D-xylose. UDP-glucuronate <=> UDP-D-xylose + CO2 (R01384, EC 4.1.1.35). Catalysed by UDP-glucuronate decarboxylase: UXS1 (470464).
(3) UDP-D-xylose <=> UDP-L-arabinose. Reaction R01473. No gene is listed for this step.

## Further reactions
  dTDP-glucose => dTDP-4-oxo-6-deoxy-D-glucose. dTDP-glucose <=> dTDP-4-oxo-6-deoxy-D-glucose + H2O (R06513, EC 4.2.1.46). Catalysed by dTDP-glucose 4,6-dehydratase: TGDS (467299).
  D-Fructose 6-phosphate <=> D-Mannose 6-phosphate. D-Mannose 6-phosphate <=> D-Fructose 6-phosphate (R00772, EC 5.3.1.8). Catalysed by mannose-6-phosphate isomerase: MPI (453748).
  N-Acetyl-alpha-D-galactosamine 1-phosphate => UDP-N-acetyl-D-galactosamine. UTP + N-Acetyl-alpha-D-galactosamine 1-phosphate <=> Diphosphate + UDP-N-acetyl-D-galactosamine (R10183, EC 2.7.7.83). Catalysed by UDP-N-acetylglucosamine/UDP-N-acetylgalactosamine diphosphorylase: UAP1, UAP1L1.
  D-Mannose 6-phosphate => 3-Deoxy-D-glycero-D-galacto-non-2-ulopyranosonate 9-phosphate. Phosphoenolpyruvate + D-Mannose 6-phosphate + H2O <=> 3-Deoxy-D-glycero-D-galacto-non-2-ulopyranosonate 9-phosphate + Orthophosphate (R11439, EC 2.5.1.132). Catalysed by sialic acid synthase: NANS.
  3-Deoxy-D-glycero-D-galacto-non-2-ulopyranosonate => CMP-3-deoxy-D-glycero-D-galacto-non-2-ulopyranosonate. CTP + 3-Deoxy-D-glycero-D-galacto-non-2-ulopyranosonate <=> Diphosphate + CMP-3-deoxy-D-glycero-D-galacto-non-2-ulopyranosonate (R11441, EC 2.7.7.92). Catalysed by N-acylneuraminate/3-deoxy-D-glycero-D-galacto-nononate cytidylyltransferase: CMAS.
  myo-Inositol => D-Glucuronate. myo-Inositol + Oxygen <=> D-Glucuronate + H2O (R01184, EC 1.13.99.1). Catalysed by inositol oxygenase: MIOX (747218).
  N-Acetyl-D-glucosamine => N-Acetyl-D-glucosamine 6-phosphate. ATP + N-Acetyl-D-glucosamine <=> ADP + N-Acetyl-D-glucosamine 6-phosphate (R01201, EC 2.7.1.59). Catalysed by N-acetylglucosamine kinase: NAGK (459309).
  UDP-glucose <=> UDP-alpha-D-galactose (R00291, EC 5.1.3.2). Catalysed by UDP-glucose 4-epimerase: GALE (456623).
  alpha-D-Glucose 6-phosphate <=> D-Fructose 6-phosphate (R13199, EC 5.3.1.9). Catalysed by glucose-6-phosphate isomerase: GPI (100612813).
  D-Fructose => D-Fructose 6-phosphate. ATP + D-Fructose <=> ADP + D-Fructose 6-phosphate (R00760, EC 2.7.1.1). Catalysed by hexokinase: 100614100, HKDC1, HK1, HK3, HK2.
  D-Glucosamine => D-Glucosamine 6-phosphate. ATP + D-Glucosamine <=> ADP + D-Glucosamine 6-phosphate (R01961, EC 2.7.1.1). Catalysed by hexokinase: 100614100, HKDC1, HK1, HK3, HK2.
  N-Acetyl-D-galactosamine => N-Acetyl-alpha-D-galactosamine 1-phosphate. N-Acetyl-D-galactosamine + ATP <=> N-Acetyl-alpha-D-galactosamine 1-phosphate + ADP (R08967, EC 2.7.1.157). Catalysed by N-acetylgalactosamine kinase: GALK2 (744911).

## Modules complete in this genome
  UDP-Glc biosynthesis, Glc => UDP-Glc (M00549)
  UDP-Gal biosynthesis, Gal => UDP-Gal (M00554)
  UDP-GlcNAc biosynthesis, eukaryotes, Fru-6P => UDP-GlcNAc (M00892)
  CMP-Neu5Ac/Neu5Gc biosynthesis, animals, UDP-GlcNAc => CMP-Neu5Ac => CMP-Neu5Gc (M00955)
  GDP-L-Fuc biosynthesis, GDP-Man => GDP-L-Fuc (M01016)
  UDP-GlcNAc biosynthesis, GlcNAc => UDP-GlcNAc (M01003)
  GDP-Man biosynthesis, Man => GDP-Man (M01015)
  GDP-L-Fuc biosynthesis, L-Fuc => GDP-L-Fuc (M01001)
  GDP-Man biosynthesis, Fru-6P => GDP-Man (M01000)
